Xylene degradation in Mycobacterium tuberculosis KZN 605
Subsystem of Path2Models BMID000000142107, a genome-scale metabolic model of Mycobacterium tuberculosis KZN 605. It holds 5 reactions and 4 genes.
The model assigns no subsystems; reactions are grouped by the KEGG pathway of their KEGG reaction, so a group may be only a fragment of its pathway. Arrows are two-way because the pipeline did not curate directions.

- H2O + 2-Hydroxy-2,4-pentadienoate <-> 4-hydroxy-2-oxopentanoate in the intracellular. R02601 (EC 4.2.1.-, 4.2.1.80), encoded by TBXG_003551.
- pyruvate + acetaldehyde <-> 4-hydroxy-2-oxopentanoate in the intracellular. 4-hydroxy-2-oxopentanoate pyruvate-lyase (acetaldehyde-forming) (EC 4.1.3.39), encoded by TBXG_003488 or TBXG_003549.
- H(+) + NADH(2-) + acetyl-CoA(4-) <-> CoA + acetaldehyde + NAD(+) in the intracellular. acetaldehyde:NAD+ oxidoreductase (CoA-acetylating) (EC 1.2.1.10), encoded by TBXG_003550.
- 2-Hydroxy-cis-hex-2,4-dienoate + H2O <-> 4-hydroxy-2-oxohexanoate in the intracellular. R05297 (EC 4.2.1.132, 4.2.1.80), encoded by TBXG_003551.
- pyruvate + propanal <-> 4-hydroxy-2-oxohexanoate in the intracellular. R05298 (EC 4.1.3.-, 4.1.3.39), encoded by TBXG_003488 or TBXG_003549.